Selenocompound metabolism - Streptomyces sp. FR-008
KEGG pathway stfr00450
Organism: Streptomyces sp. FR-008 (Prokaryotes > Bacteria > Actinomycetota > Streptomyces)
Projected from a reference pathway through KEGG orthologs, so not all of it need apply to this organism.
Only part of this genome's gene assignments is listed here.
Class: Metabolism > Metabolism of other amino acids

Reactions
L-Selenocysteine => L-Alanine + Hydrogen selenide. L-Selenocysteine + Reduced acceptor <=> Hydrogen selenide + L-Alanine + Acceptor (R03599, EC 4.4.1.16). Catalysed by cysteine desulfurase / selenocysteine lyase: SFR_5783.
Selenate => Adenylyl selenate. ATP + Selenate <=> Diphosphate + Adenylyl selenate (R04929, EC 2.7.7.4). Catalysed by sulfate adenylyltransferase subunit 1: SFR_1016; sulfate adenylyltransferase subunit 2: cysD (SFR_1015).
L-Selenocysteine => L-Selenocystathionine. O-Phosphorylhomoserine + L-Selenocysteine <=> L-Selenocystathionine + Orthophosphate (R04944, EC 2.5.1.48). Catalysed by cystathionine gamma-synthase: metB (SFR_4746).
Selenohomocysteine => L-Selenomethionine. Selenohomocysteine + 5-Methyltetrahydropteroyltri-L-glutamate <=> L-Selenomethionine + Tetrahydropteroyltri-L-glutamate (R09365, EC 2.1.1.14). Catalysed by 5-methyltetrahydropteroyltriglutamate--homocysteine methyltransferase: SFR_1205.
L-Selenocysteine => L-Selenocystathionine. O-Succinyl-L-homoserine + L-Selenocysteine <=> L-Selenocystathionine + Succinate (R04946, EC 2.5.1.48). Catalysed by cystathionine gamma-synthase: metB.
